Starch and sucrose metabolism in [Clostridium] sp. CAG:354 28 25 (metagenomic species pangenome msp_0222)
Subsystem of Gut microbiome atlas model msp_0222, a genome-scale metabolic model of [Clostridium] sp. CAG:354 28 25 (metagenomic species pangenome msp_0222). It holds 15 reactions.
The model file names no subsystems; reactions are grouped by the subsystem or pathway that their identifiers have in BiGG, VMH, KEGG or MetaCyc, so a group may be only a fragment of its pathway.

reaction | equation | compartment | EC | gene rule | PMID
rxn00020: beta-D-Glucoside glucohydrolase | H2O + CELB → 2 beta-D-Glucose | cytosol | 3.2.1.21 | - | -
rxn00222: 1,4-beta-D-Glucan glucohydrolase | H2O + CELB → 2 D-Glucose | cytosol | 3.2.1.74, 3.2.1.21 | - | -
rxn08126: Amylomaltase (maltotriose) | Maltose + Amylotriose ⇌ D-Glucose + Maltotetraose | cytosol | 2.4.1.25 | - | -
rxn08127: Amylomaltase (maltotetraose) | Maltose + Maltotetraose ⇌ D-Glucose + Maltopentaose | cytosol | 2.4.1.25 | - | -
rxn08128: Amylomaltase (maltopentaose) | Maltose + Maltopentaose ⇌ D-Glucose + Maltohexaose | cytosol | 2.4.1.25 | - | -
rxn01008: UDPglucuronate 4-epimerase | UDPglucuronate ⇌ UDPgalacturonate | cytosol | 5.1.3.6 | - | -
rxn01967: beta-D-Glucose 1-phosphate 1,6-phosphomutase | beta-D-Glucose 1-phosphate ⇌ beta-D-Glucose 6-phosphate | cytosol | 5.4.2.6 | - | -
rxn02004: Trehalose-6-phosphate phosphohydrolase | H2O + Trehalose 6-phosphate → Phosphate + H+ + TRHL | cytosol | 3.1.3.12 | - | -
rxn06094: Dextrin 6-alpha-D-glucanohydrolase | H2O + Starch → D-Glucose + Amylose | cytosol | 3.2.1.33 | - | -
rxn06096: 1,4-alpha-D-Glucan:orthophosphate alpha-D-glucosyltransferase | Phosphate + H+ + Starch ⇌ Glucose-1-phosphate + Amylose | cytosol | 2.4.1.1 | - | -
rxn00695: ATP:alpha-D-glucose-1-phosphate adenyltransferase | ATP + Glucose-1-phosphate ⇌ PPi + ADPglucose | cytosol | 2.7.7.27 | - | -
rxn00702: CTP:D-glucose-1-phosphate cytidylyltransferase | CTP + Glucose-1-phosphate ⇌ PPi + CDP-glucose | cytosol | 2.7.7.33 | - | -
rxn06403: D-Glucoside glucohydrolase | H2O + D-Glucoside → D-Glucose + ROH | cytosol | 3.2.1.21 | - | -
rxn06097: 1,4-alpha-D-Glucan maltohydrolase | Starch → 4 D-Glucose + Maltose | cytosol | 3.2.1.2 | - | -
rxn00022: alpha-D-Glucoside glucohydrolase | H2O + Maltose → 2 D-Glucose | cytosol | 3.2.1.20 | - | -